G cgb00780 in Corynebacterium glutamicum ATCC 13032
Subsystem of cglutamicum_growth_product_cost (HamedRst/GEM-engine), a genome-scale metabolic model of Corynebacterium glutamicum ATCC 13032. It holds 3 reactions and 1 gene.

- L-Cysteine + Dethiobiotin -> L-Alanine + Biotin + 2 H+ in the cytosol. Biotin synthase (ala-L producing), encoded by lcl_NC_006958_1_prot_WP_003861135_1_73. MetaNetX MNXR96341.
- 2 Sulfur + Dethiobiotin <-> Biotin + Hydrogen sulfide in the cytosol. Biotin synthase (EC 2.8.1.6), encoded by lcl_NC_006958_1_prot_WP_003861135_1_73. MetaNetX MNXR138148.
- Dethiobiotin + Sulfur -> Biotin + 2 H+ in the cytosol. Biotin synthase (EC 2.8.1.6), encoded by lcl_NC_006958_1_prot_WP_003861135_1_73. MetaNetX MNXR138150.